KBase model GCF_000212395.1: Purine metabolism
Organism: Thermodesulfobium narugense DSM 14796
43 reactions and 25 genes.
The model file names no subsystems; reactions are grouped by the subsystem or pathway that their identifiers have in BiGG, VMH, KEGG or MetaCyc, so a group may be only a fragment of its pathway.

1. inosine:phosphate alpha-D-ribosyltransferase, EC 2.4.2.1, 2.4.2.15
   Phosphate + Inosine <-> HYXN + Ribose 1-phosphate  (cytosol)
   Genes: THENA_RS04105
   KEGG R01863

2. IMP:diphosphate phospho-D-ribosyltransferase, EC 2.4.2.8
   PRPP + HYXN -> PPi + H+ + IMP  (cytosol)
   Genes: THENA_RS03715
   KEGG R01132

3. IMP:L-aspartate ligase (GDP-forming), EC 6.3.4.4
   GTP + L-Aspartate + IMP -> Phosphate + GDP + 2 H+ + Adenylosuccinate  (cytosol)
   Genes: THENA_RS04595
   KEGG R01135

4. N6-(1,2-dicarboxyethyl)AMP AMP-lyase (fumarate-forming), EC 4.3.2.2
   Adenylosuccinate <-> AMP + Fumarate  (cytosol)
   Genes: THENA_RS00620
   KEGG R01083

5. 1-(5'-Phosphoribosyl)-5-amino-4-(N-succinocarboxamide)-imidazole AMP-lyase, EC 4.3.2.2
   SAICAR <-> H+ + Fumarate + AICAR  (cytosol)
   Genes: THENA_RS00620
   KEGG R04559

6. 10-Formyltetrahydrofolate:5'-phosphoribosyl-5-amino-4-imidazolecarboxamide formyltransferase, EC 2.1.2.3
   10-Formyltetrahydrofolate + AICAR <-> Tetrahydrofolate + FAICAR  (cytosol)
   Genes: THENA_RS03140
   KEGG R04560

7. 10-Formyltetrahydrofolate:5'-phosphoribosylglycinamide formyltransferase, EC 2.1.2.2
   10-Formyltetrahydrofolate + GAR <-> H+ + Tetrahydrofolate + N-Formyl-GAR  (cytosol)
   Genes: THENA_RS03135
   KEGG R04325

8. 5'-Phosphoribosylformylglycinamide:L-glutamine amido-ligase (ADP-forming), EC 6.3.5.3
   H2O + ATP + L-Glutamine + N-Formyl-GAR -> ADP + Phosphate + L-Glutamate + H+ + 5'-Phosphoribosylformylglycinamidine  (cytosol)
   Genes: THENA_RS06330
   KEGG R04463

9. 2-(Formamido)-N1-(5-phosphoribosyl)acetamidine cyclo-ligase (ADP-forming), EC 6.3.3.1
   ATP + 5'-Phosphoribosylformylglycinamidine <-> ADP + Phosphate + H+ + AIR  (cytosol)
   Genes: THENA_RS03130
   KEGG R04208

10. 1-(5-Phospho-D-ribosyl)-5-amino-4-imidazolecarboxylate carboxy-lyase, EC 4.1.1.21
   H+ + 5'-Phosphoribosyl-4-carboxy-5-aminoimidazole <-> CO2 + AIR  (cytosol)
   Genes: THENA_RS03150 or THENA_RS03150
   KEGG R04209

11. IMP 1,2-hydrolase (decyclizing), EC 2.1.2.3, 3.5.4.10
   H2O + IMP <-> FAICAR  (cytosol)
   Genes: THENA_RS03140
   KEGG R01127

12. IMP:NAD+ oxidoreductase, EC 1.1.1.205
   H2O + NAD + IMP <-> NADH + H+ + XMP  (cytosol)
   Genes: THENA_RS08070 and THENA_RS06625
   KEGG R01130

13. Xanthosine-5'-phosphate:L-glutamine amido-ligase (AMP-forming), EC 6.3.5.2
   H2O + ATP + L-Glutamine + XMP -> PPi + AMP + L-Glutamate + 3 H+ + GMP  (cytosol)
   Genes: THENA_RS06620
   KEGG R01231

14. ATP:GMP phosphotransferase, EC 2.7.4.8
   ATP + H+ + GMP <-> ADP + GDP  (cytosol)
   Genes: THENA_RS03990
   KEGG R00332

15. Deoxyinosine:orthophosphate ribosyltransferase, EC 2.4.2.1, 2.4.2.4
   Phosphate + Deoxyinosine <-> HYXN + deoxyribose-1-phosphate  (cytosol)
   Genes: THENA_RS04105
   KEGG R02748

16. Deoxyadenosine:orthophosphate ribosyltransferase, EC 2.4.2.1
   Phosphate + Deoxyadenosine <-> Adenine + deoxyribose-1-phosphate  (cytosol)
   Genes: THENA_RS04105
   KEGG R02557

17. Adenine aminohydrolase, EC 3.5.4.2
   H2O + H+ + Adenine -> NH3 + HYXN  (cytosol)
   Genes: THENA_RS00195
   KEGG R01244

18. Adenosine:phosphate alpha-D-ribosyltransferase, EC 2.4.2.1
   Phosphate + Adenosine <-> Adenine + Ribose 1-phosphate  (cytosol)
   Genes: THENA_RS04105
   KEGG R01561

19. guanosine:phosphate alpha-D-ribosyltransferase, EC 2.4.2.1, 2.4.2.15
   Phosphate + Guanosine <-> Guanine + Ribose 1-phosphate  (cytosol)
   Genes: THENA_RS04105
   KEGG R02147

20. GMP:diphosphate 5-phospho-alpha-D-ribosyltransferase, EC 2.4.2.22, 2.4.2.7, 2.4.2.8
   PRPP + Guanine -> PPi + H+ + GMP  (cytosol)
   Genes: THENA_RS03715
   KEGG R01229

21. Deoxyguanosine:orthophosphate ribosyltransferase, EC 2.4.2.1, 2.4.2.4
   Phosphate + Deoxyguanosine <-> Guanine + deoxyribose-1-phosphate  (cytosol)
   Genes: THENA_RS04105
   KEGG R01969

22. Xanthosine:orthophosphate ribosyltransferase, EC 2.4.2.-, 2.4.2.1
   Phosphate + Xanthosine <-> XAN + Ribose 1-phosphate  (cytosol)
   Genes: THENA_RS04105
   KEGG R02297

23. XMP:pyrophosphate phosphoribosyltransferase, EC 2.4.2.22, 2.4.2.8
   PRPP + XAN -> PPi + H+ + XMP  (cytosol)
   Genes: THENA_RS03715
   KEGG R02142

24. ATP:AMP phosphotransferase, EC 2.7.4.3
   ATP + AMP + H+ <-> 2 ADP  (cytosol)
   Genes: THENA_RS08205
   KEGG R00127

25. 2'-Deoxyguanosine 5'-triphosphate:oxydized-thioredoxin 2'-oxidoreductase, EC 1.17.4.2
   GTP + trdrd -> H2O + dGTP + trdox  (cytosol)
   Genes: THENA_RS05535
   KEGG R02020

26. dGTP triphosphohydrolase, EC 3.1.5.1
   H2O + dGTP <-> Deoxyguanosine + Triphosphate  (cytosol)
   Genes: THENA_RS07610
   KEGG R01856

27. ATP:dGDP phosphotransferase, EC 2.7.4.6
   ATP + dGDP <-> ADP + dGTP  (cytosol)
   Genes: THENA_RS09330
   KEGG R01857

28. rxn04457
   5-Hydroxy-2-oxo-4-ureido-2,5-dihydro-1H-imidazole-5-carboxylate -> CO2 + (R)-Allantoin  (cytosol)
   KEGG R06605

29. 5-phosphoribosylamine:diphosphate phospho-alpha-D-ribosyltransferase (glutamate-amidating), EC 2.4.2.14
   H2O + L-Glutamine + PRPP -> PPi + L-Glutamate + H+ + 5-Phosphoribosylamine  (cytosol)
   Genes: THENA_RS03125
   KEGG R01072

30. 5-Phospho-D-ribosylamine:glycine ligase (ADP-forming), EC 6.3.4.13
   ATP + Glycine + 5-Phosphoribosylamine -> ADP + Phosphate + H+ + GAR  (cytosol)
   Genes: THENA_RS03145
   KEGG R04144

31. ATP:GDP phosphotransferase, EC 2.7.4.6
   ATP + GDP <-> ADP + GTP  (cytosol)
   Genes: THENA_RS09330
   KEGG R00330

32. ATP:(d)GMP phosphotransferase, EC 2.7.4.12, 2.7.4.8
   ATP + H+ + dGMP <-> ADP + dGDP  (cytosol)
   Genes: THENA_RS03990
   KEGG R02090

33. 1-(5-Phosphoribosyl)-5-amino-4-carboxyimidazole:L-aspartate ligase (ADP-forming), EC 6.3.2.6
   ATP + L-Aspartate + 5'-Phosphoribosyl-4-carboxy-5-aminoimidazole -> ADP + Phosphate + H+ + SAICAR  (cytosol)
   Genes: THENA_RS00625
   KEGG R04591

34. ATP:IDP phosphotransferase, EC 2.7.4.6
   ATP + IDP <-> ADP + ITP  (cytosol)
   Genes: THENA_RS09330
   KEGG R00722

35. ADPribose ribophosphohydrolase, EC 3.6.1.-, 3.6.1.13, 3.6.1.21
   H2O + ADPribose -> AMP + 2 H+ + ribose-5-phosphate  (cytosol)
   Genes: THENA_RS03535
   KEGG R01054_C00117xC03736

36. ATP:sulfate adenylyltransferase, EC 2.7.7.4
   ATP + Sulfate <-> PPi + APS  (cytosol)
   Genes: THENA_RS08200
   KEGG R00529

37. ATP:adenylylsulfate 3'-phosphotransferase, EC 2.7.1.25
   ATP + APS <-> ADP + 3-phosphoadenylylsulfate + H+  (cytosol)
   Genes: THENA_RS00830
   KEGG R00509

38. ATP:GTP 3'-diphosphotransferase, EC 2.7.6.5
   ATP + GTP <-> AMP + 2 H+ + Guanosine 5'-triphosphate,3'-diphosphate  (cytosol)
   Genes: THENA_RS01020
   KEGG R00429

39. ATP:dAMP phosphotransferase, EC 2.7.4.11, 2.7.4.3
   ATP + H+ + dAMP <-> ADP + dADP  (cytosol)
   Genes: THENA_RS08205
   KEGG R01547

40. ATP:dADP phosphotransferase, EC 2.7.4.6
   ATP + dADP <-> ADP + dATP  (cytosol)
   Genes: THENA_RS09330
   KEGG R01137

41. 2'-Deoxyadenosine 5'-triphosphate:oxydized-thioredoxin 2'-oxidoreductase, EC 1.17.4.2
   ATP + trdrd -> H2O + dATP + trdox  (cytosol)
   Genes: THENA_RS05535
   KEGG R02014

42. ATP:carbamate phosphotransferase, EC 2.7.2.2
   ATP + CO2 + NH3 -> ADP + 2 H+ + Carbamoylphosphate  (cytosol)
   KEGG R00150

43. 3'-phosphoadenylyl-sulfate sulfohydrolase, EC 3.6.1.9, 3.6.2.2
   Adenosine 3-5-bisphosphate + Sulfate + 2 H+ -> H2O + 3-phosphoadenylylsulfate  (cytosol)
   KEGG R00507

Genes: THENA_RS03715, THENA_RS04105, THENA_RS00620, THENA_RS00830, THENA_RS08205, THENA_RS00195, THENA_RS03150, THENA_RS06620, THENA_RS05535, THENA_RS03125, THENA_RS09330, THENA_RS04595, THENA_RS07610, THENA_RS03990, THENA_RS00625, THENA_RS03140, THENA_RS03535, THENA_RS03145, THENA_RS08200, THENA_RS01020, THENA_RS03130, THENA_RS08070, THENA_RS06625, THENA_RS06330, THENA_RS03135